# Cardiolipin Biosynthesis CL(22:5(4Z,7Z,10Z,13Z,16Z)/16:0/22:6(4Z,7Z,10Z,13Z,16Z,19Z)/16:1(9Z)) (SMP0233991)

Organism: Homo sapiens
Category: Metabolite Pathway / Metabolic

## Summary
Cardiolipin (CL) is an important component of the inner mitochondrial membrane where it constitutes about 20% of the total lipid composition. It is essential for the optimal function of numerous enzymes that are involved in mitochondrial energy metabolism (Wikipedia). Cardiolipin biosynthesis occurs mainly in the mitochondria, but there also exists an alternative synthesis route for CDP-diacylglycerol that takes place in the endoplasmic reticulum. This second route may supplement this pathway. All membrane-localized enzymes are coloured dark green in the image. First, dihydroxyacetone phosphate (or glycerone phosphate) from glycolysis is used by the cytosolic enzyme glycerol-3-phosphate dehydrogenase [NAD(+)] to synthesize sn-glycerol 3-phosphate. Second, the mitochondrial outer membrane enzyme glycerol-3-phosphate acyltransferase esterifies an acyl-group to the sn-1 position of sn-glycerol 3-phosphate to form 1-acyl-sn-glycerol 3-phosphate (lysophosphatidic acid or LPA). Third, the enzyme 1-acyl-sn-glycerol-3-phosphate acyltransferase converts LPA into phosphatidic acid (PA or 1,2-diacyl-sn-glycerol 3-phosphate) by esterifying an acyl-group to the sn-2 position of the glycerol backbone. PA is then transferred to the inner mitochondrial membrane to continue cardiolipin synthesis. Fourth, magnesium-dependent phosphatidate cytidylyltransferase catalyzes the conversion of PA into CDP-diacylglycerol. Fifth, CDP-diacylglycerol--glycerol-3-phosphate 3-phosphatidyltransferase synthesizes phosphatidylglycerophosphate (PGP). Sixth, phosphatidylglycerophosphatase and protein-tyrosine phosphatase dephosphorylates PGP to form phosphatidylglycerol (PG). Last, cardiolipin synthase catalyzes the synthesis of cardiolipin by transferring a phosphatidyl group from a second CDP-diacylglycerol to PG. It requires a divalent metal cation cofactor.

## Reactions among these elements
1. Cytidine triphosphate + PA(22:5(4Z,7Z,10Z,13Z,16Z)/16:0) => Pyrophosphate + CDP-DG(22:5(4Z,7Z,10Z,13Z,16Z)/16:0); enzyme: Phosphatidate cytidylyltransferase 2 (CDS2)
2. Dihydroxyacetone phosphate + NADH => Glycerol 3-phosphate + NAD; enzyme: Glycerol-3-phosphate dehydrogenase [NAD(+)], cytoplasmic (GPD1)
3. CDP-DG(22:5(4Z,7Z,10Z,13Z,16Z)/16:0) + Glycerol 3-phosphate => PGP(22:5(4Z,7Z,10Z,13Z,16Z)/16:0) + Cytidine monophosphate; enzyme: CDP-diacylglycerol--glycerol-3-phosphate 3-phosphatidyltransferase, mitochondrial (PGS1)
4. Osbondoyl-CoA + Glycerol 3-phosphate => Coenzyme A + LysoPA(22:5(4Z,7Z,10Z,13Z,16Z)/0:0); enzyme: Glycerol-3-phosphate acyltransferase (GPAM)

## Proteins
Glycerol-3-phosphate dehydrogenase [NAD(+)], cytoplasmic (GPD1, P21695); 1-Acyl-sn-glycerol-3-phosphate acyltransferase epsilon (AGPAT5, Q9NUQ2); Phosphatidate cytidylyltransferase 2 (CDS2, O95674); CDP-diacylglycerol--glycerol-3-phosphate 3-phosphatidyltransferase, mitochondrial (PGS1, Q32NB8); Phosphatidylglycerophosphatase and protein-tyrosine phosphatase 1 (PTPMT1, Q8WUK0); Cardiolipin synthase (CRLS1, Q9UJA2); Glycerol-3-phosphate acyltransferase

## Genes in the diagram
GPAM

## Metabolites
CDP-DG(22:5(4Z,7Z,10Z,13Z,16Z)/16:0); CDP-DG(22:6(4Z,7Z,10Z,13Z,16Z,19Z)/16:1(9Z)); Coenzyme A; Cytidine monophosphate; Cytidine triphosphate; Dihydroxyacetone phosphate; Glycerol 3-phosphate; Hydrogen Ion; LysoPA(22:5(4Z,7Z,10Z,13Z,16Z)/0:0); NAD; NADH; Osbondoyl-CoA; PA(22:5(4Z,7Z,10Z,13Z,16Z)/16:0); PG(16:0/16:0); PGP(22:5(4Z,7Z,10Z,13Z,16Z)/16:0); Phosphate; Pyrophosphate; Water

## References
PMID 16678169, PMID 21173190, PMID 22409430, PMID 18238778, PMID 16460752, PMID 24549054, PMID 7772607, PMID 14702039, PMID 17974005